One subsystem of Path2Models BMID000000140215, a genome-scale metabolic model of Streptococcus equi subsp. equi (strain 4047): 4 reactions and 2 genes.
The model assigns no subsystems; reactions are grouped by the KEGG pathway of their KEGG reaction, so a group may be only a fragment of its pathway. Arrows are two-way because the pipeline did not curate directions.

1. D-glyceraldehyde-3-phosphate aldose-ketose-isomerase, EC 5.3.1.1
   glycerone phosphate <=> D-glyceraldehyde 3-phosphate  (intracellular)
   Genes: SEQ_1503

2. 1D-myo-Inositol 3-phosphate phosphohydrolase, EC 3.1.3.25
   H2O + 1D-myo-inositol 3-phosphate(2-) <=> myo-inositol + phosphate  (intracellular)
   Genes: SEQ_1040

3. 1D-myo-Inositol 4-phosphate phosphohydrolase, EC 3.1.3.25
   H2O + 1D-myo-inositol 4-phosphate(2-) <=> myo-inositol + phosphate  (intracellular)
   Genes: SEQ_1040

4. 1D-myo-Inositol 1-phosphate phosphohydrolase, EC 3.1.3.25
   H2O + 1D-myo-inositol 1-phosphate(2-) <=> myo-inositol + phosphate  (intracellular)
   Genes: SEQ_1040

Genes: SEQ_1503, SEQ_1040

Subsystem: Inositol phosphate metabolism